gapseq_com (YunliEricHsieh/IMIC): pyrimidine deoxyribonucleotides de novo biosynthesis I
Organism: an organism or community that the file does not name
60 reactions and 90 genes.
The model file names no subsystems; reactions are grouped by the subsystem or pathway that their identifiers have in BiGG, VMH, KEGG or MetaCyc, so a group may be only a fragment of its pathway.

1. NAD+ phosphohydrolase
   NAD-c0 + H2O-c0 => 2 H+-c0 + Nicotinamide ribonucleotide-c0 + AMP-c0  (c 8)
   Genes: HLX50_18555 or HLX50_19750

2. ATP:dTMP phosphotransferase
   H+-c0 + dTMP-c0 + ATP-c0 => dTDP-c0 + ADP-c0  (c 8)
   Genes: HLX50_10965

3. ATP:dTDP phosphotransferase
   dTDP-c0 + ATP-c0 => TTP-c0 + ADP-c0  (c 8)
   Genes: HLX50_10965

4. NUCLEOSIDE-TRIPHOSPHATASE-RXN.d.maizeexp.TDP_TTP
   TTP-c0 + H2O-c0 => H+-c0 + dTDP-c0 + Phosphate-c0  (c 8)

5. ATP:dTMP phosphotransferase
   dTDP-c0 + ADP-c0 => H+-c0 + dTMP-c0 + ATP-c0  (c 8)
   Genes: HLX50_20955 and HLX50_20960

6. ATP:dUMP phosphotransferase
   H+-c0 + dUMP-c0 + ATP-c0 => ADP-c0 + dUDP-c0  (c 8)

7. ATP:2'-deoxy-5-hydroxymethylcytidine-5'-diphosphate phosphotransferase
   ADP-c0 + 2'-Deoxy-5-hydroxymethylcytidine-5'-triphosphate-c0 => ATP-c0 + 2'-Deoxy-5-hydroxymethylcytidine-5'-diphosphate-c0  (c 8)
   Genes: HLX50_22180

8. ATP phosphohydrolase
   ATP-c0 + H2O-c0 => H+-c0 + ADP-c0 + Phosphate-c0  (c 8)
   Genes: HLX50_02235

9. TMDSf
   H+-c0 + Tetrahydrofolate-c0 + FMN-c0 + dTMP-c0 => 5-10-Methylenetetrahydrofolate-c0 + FMNH2-c0 + dUMP-c0  (c 8)
   Genes: HLX50_07855

10. 5,10-Methylenetetrahydrofolate:dUMP C-methyltransferase
   5-10-Methylenetetrahydrofolate-c0 + dUMP-c0 => dTMP-c0 + Dihydrofolate-c0  (c 8)
   Genes: HLX50_22350

11. TMDSf
   5-10-Methylenetetrahydrofolate-c0 + FMNH2-c0 + dUMP-c0 => H+-c0 + Tetrahydrofolate-c0 + FMN-c0 + dTMP-c0  (c 8)
   Genes: HLX50_05355 or HLX50_09775 or HLX50_10420 or HLX50_18945 or HLX50_19225

12. ATP:UDP phosphotransferase
   UTP-c0 + ADP-c0 => UDP-c0 + ATP-c0  (c 8)
   Genes: HLX50_20955 and HLX50_20960

13. ATP:UDP phosphotransferase
   UDP-c0 + ATP-c0 => UTP-c0 + ADP-c0  (c 8)

14. UTP phosphohydrolase
   UTP-c0 + H2O-c0 => H+-c0 + UDP-c0 + Phosphate-c0  (c 8)
   Genes: HLX50_12035

15. Uridine triphosphate pyrophosphohydrolase
   UTP-c0 + H2O-c0 => 2 H+-c0 + PPi-c0 + UMP-c0  (c 8)
   Genes: HLX50_06030

16. ATP:GDP phosphotransferase
   GTP-c0 + ADP-c0 => GDP-c0 + ATP-c0  (c 8)
   Genes: HLX50_06415

17. ATP:GDP phosphotransferase
   GDP-c0 + ATP-c0 => GTP-c0 + ADP-c0  (c 8)
   Genes: HLX50_19455 or HLX50_22075

18. GTP phosphohydrolase
   GTP-c0 + H2O-c0 => H+-c0 + GDP-c0 + Phosphate-c0  (c 8)
   Genes: HLX50_04635

19. GTP diphosphohydrolase (diphosphate-forming)
   GTP-c0 + H2O-c0 => 2 H+-c0 + PPi-c0 + GMP-c0  (c 8)
   Genes: HLX50_02895

20. ATP:nucleoside-diphosphate phosphotransferase
   ADP-c0 + NTP-c0 => ATP-c0 + NDP-c0  (c 8)
   Genes: HLX50_21900

21. ATP:2'-deoxy-5-hydroxymethylcytidine-5'-diphosphate phosphotransferase
   ATP-c0 + 2'-Deoxy-5-hydroxymethylcytidine-5'-diphosphate-c0 => ADP-c0 + 2'-Deoxy-5-hydroxymethylcytidine-5'-triphosphate-c0  (c 8)
   Genes: HLX50_09795

22. ATP:CDP phosphotransferase
   CTP-c0 + ADP-c0 => CDP-c0 + ATP-c0  (c 8)
   Genes: HLX50_07795

23. ATP:CDP phosphotransferase
   CDP-c0 + ATP-c0 => CTP-c0 + ADP-c0  (c 8)
   Genes: HLX50_11865

24. CTP phosphohydrolase
   CTP-c0 + H2O-c0 => H+-c0 + CDP-c0 + Phosphate-c0  (c 8)
   Genes: HLX50_05565

25. ATP:IDP phosphotransferase
   ITP-c0 + ADP-c0 => IDP-c0 + ATP-c0  (c 8)
   Genes: HLX50_22930

26. ATP:IDP phosphotransferase
   IDP-c0 + ATP-c0 => ITP-c0 + ADP-c0  (c 8)
   Genes: HLX50_10235

27. ITP phosphohydrolase
   ITP-c0 + H2O-c0 => H+-c0 + IDP-c0 + Phosphate-c0  (c 8)
   Genes: HLX50_22365

28. Inosine 5'-triphosphate pyrophosphohydrolase
   ITP-c0 + H2O-c0 => 2 H+-c0 + PPi-c0 + IMP-c0  (c 8)
   Genes: HLX50_10235

29. ATP:dADP phosphotransferase
   dATP-c0 + ADP-c0 => ATP-c0 + dADP-c0  (c 8)
   Genes: HLX50_20060

30. ATP:nucleoside-diphosphate phosphotransferase
   ATP-c0 + NDP-c0 => ADP-c0 + NTP-c0  (c 8)
   Genes: HLX50_22350

31. ATP:dGDP phosphotransferase
   dGTP-c0 + ADP-c0 => ATP-c0 + dGDP-c0  (c 8)
   Genes: HLX50_07895 or HLX50_19220 or HLX50_21180

32. ATP:dADP phosphotransferase
   ATP-c0 + dADP-c0 => dATP-c0 + ADP-c0  (c 8)
   Genes: HLX50_09280

33. nucleoside triphosphate phosphohydrolase
   dATP-c0 + H2O-c0 => H+-c0 + dADP-c0 + Phosphate-c0  (c 8)

34. ATP:dTDP phosphotransferase
   TTP-c0 + ADP-c0 => dTDP-c0 + ATP-c0  (c 8)
   Genes: HLX50_20955 and HLX50_20960

35. ATP:dGDP phosphotransferase
   ATP-c0 + dGDP-c0 => dGTP-c0 + ADP-c0  (c 8)
   Genes: HLX50_22065

36. 2'-Deoxyguanosine 5'-triphosphate diphosphohydrolase
   dGTP-c0 + H2O-c0 => 2 H+-c0 + PPi-c0 + dGMP-c0  (c 8)
   Genes: HLX50_10805

37. nucleoside triphosphate phosphohydrolase
   dGTP-c0 + H2O-c0 => H+-c0 + dGDP-c0 + Phosphate-c0  (c 8)
   Genes: HLX50_07260

38. ATP:dUMP phosphotransferase
   ADP-c0 + dUDP-c0 => H+-c0 + dUMP-c0 + ATP-c0  (c 8)
   Genes: HLX50_20955 and HLX50_20960

39. ATP:dCDP phosphotransferase
   ATP-c0 + dCDP-c0 => dCTP-c0 + ADP-c0  (c 8)
   Genes: HLX50_02140

40. nucleoside triphosphate phosphohydrolase
   dCTP-c0 + H2O-c0 => H+-c0 + dCDP-c0 + Phosphate-c0  (c 8)

41. ATP:dCDP phosphotransferase
   dCTP-c0 + ADP-c0 => ATP-c0 + dCDP-c0  (c 8)
   Genes: HLX50_02750

42. ATP:dUDP phosphotransferase
   ATP-c0 + dUDP-c0 => ADP-c0 + dUTP-c0  (c 8)

43. ATP:dUDP phosphotransferase
   ADP-c0 + dUTP-c0 => ATP-c0 + dUDP-c0  (c 8)
   Genes: HLX50_20970

44. ATP:dIDP phosphotransferase
   dIDP-c0 + ATP-c0 => ADP-c0 + dITP-c0  (c 8)
   Genes: HLX50_12235

45. ATP:dIDP phosphotransferase
   ADP-c0 + dITP-c0 => dIDP-c0 + ATP-c0  (c 8)
   Genes: HLX50_10780

46. 2'-Deoxyinosine-5'-triphosphate pyrophosphohydrolase
   dITP-c0 + H2O-c0 => 2 H+-c0 + PPi-c0 + dIMP-c0  (c 8)
   Genes: HLX50_04175 and HLX50_04180

47. nucleoside-triphosphatase (dITP)
   dITP-c0 + H2O-c0 => H+-c0 + dIDP-c0 + Phosphate-c0  (c 8)
   Genes: HLX50_03260 or HLX50_14990 or HLX50_20295 or HLX50_22670

48. dUTP nucleotidohydrolase
   dUTP-c0 + H2O-c0 => 2 H+-c0 + PPi-c0 + dUMP-c0  (c 8)

49. dUTP nucleotidohydrolase
   dUTP-c0 + H2O-c0 => H+-c0 + dUDP-c0 + Phosphate-c0  (c 8)
   Genes: (HLX50_01275 and (HLX50_02025 or HLX50_02140 or HLX50_04245 or HLX50_05355 or HLX50_06070 or HLX50_08055 or HLX50_08315 or HLX50_08810 or HLX50_09540 or HLX50_09770 or HLX50_09775 or HLX50_09810 or HLX50_10420 or HLX50_10870 or HLX50_11865 or HLX50_12035 or HLX50_12590 or HLX50_12600 or HLX50_12605 or HLX50_12615 or HLX50_12620 or HLX50_12630 or HLX50_12875 or HLX50_12880 or HLX50_16200 or HLX50_18945 or HLX50_19225 or HLX50_20600 or HLX50_20680 or HLX50_20705 or HLX50_22920 or HLX50_24185 or HLX50_24845) and (HLX50_04175 or HLX50_10145 or HLX50_21100) and HLX50_04790 and HLX50_12595 and HLX50_20985) or HLX50_10275

50. NTP phosphohydrolase
   H2O-c0 + NTP-c0 => H+-c0 + Phosphate-c0 + NDP-c0  (c 8)
   Genes: HLX50_20655

51. FAD nucleotidohydrolase
   FAD-c0 + H2O-c0 => 2 H+-c0 + FMN-c0 + AMP-c0  (c 8)
   Genes: HLX50_12165

52. UDP-glucose glucophosphohydrolase
   UDP-glucose-c0 + H2O-c0 => 2 H+-c0 + UMP-c0 + Glucose-1-phosphate-c0  (c 8)
   Genes: HLX50_12855 or HLX50_23230

53. 3'-phosphoadenylyl-sulfate sulfohydrolase
   3-phosphoadenylylsulfate-c0 + H2O-c0 => 2 H+-c0 + Adenosine 3-5-bisphosphate-c0 + Sulfate-c0  (c 8)
   Genes: HLX50_12185 or HLX50_20740

54. Thiamin diphosphate phosphohydrolase
   TPP-c0 + H2O-c0 => 2 H+-c0 + Thiamine phosphate-c0 + Phosphate-c0  (c 8)
   Genes: HLX50_06415

55. XTP pyrophosphohydrolase
   XTP-c0 + H2O-c0 => 2 H+-c0 + PPi-c0 + XMP-c0  (c 8)
   Genes: HLX50_05355 or HLX50_09775 or HLX50_10420 or HLX50_18945 or HLX50_19225

56. Deamino-NAD+ nucleotidohydrolase
   Deamido-NAD-c0 + H2O-c0 => 2 H+-c0 + Nicotinate ribonucleotide-c0 + AMP-c0  (c 8)
   Genes: HLX50_05380

57. Dephospho-CoA nucleotidohydrolase
   Dephospho-CoA-c0 + H2O-c0 => 2 H+-c0 + Phosphopantetheine-c0 + AMP-c0  (c 8)
   Genes: HLX50_22190

58. dinucleotide nucleotidohydrolase
   H2O-c0 + Dinucleotide-c0 => 2 Mononucleotide-c0  (c 8)
   Genes: HLX50_20540

59. RXN0-5074.c
   XTP-c0 + H2O-c0 => H+-c0 + XDP-c0 + Phosphate-c0  (c 8)
   Genes: HLX50_03260 or HLX50_14990 or HLX50_20295 or HLX50_22670

60. inosine triphosphate pyrophosphatase
   6-Thioinosine-5'-triphosphate-c0 + H2O-c0 => H+-c0 + PPi-c0 + 6-Thioinosine 5'-monophosphate-c0  (c 8)
   Genes: HLX50_12750

Genes: HLX50_02235, HLX50_18555, HLX50_19750, HLX50_09795, HLX50_12035, HLX50_12165, HLX50_12855, HLX50_23230, HLX50_19455, HLX50_22075, HLX50_22350, HLX50_04635, HLX50_02895, HLX50_12185, HLX50_20740, HLX50_05565, HLX50_11865, HLX50_06415, HLX50_06030, HLX50_22365, HLX50_10235, HLX50_09280, HLX50_10805, HLX50_22065, HLX50_10965, HLX50_20655, HLX50_02140, HLX50_01275, HLX50_02025, HLX50_04245, HLX50_05355, HLX50_06070, HLX50_08055, HLX50_08315, HLX50_08810, HLX50_09540, HLX50_09770, HLX50_09775, HLX50_09810, HLX50_10420, HLX50_10870, HLX50_12590, HLX50_12600, HLX50_12605, HLX50_12615, HLX50_12620, HLX50_12630, HLX50_12875, HLX50_12880, HLX50_16200, HLX50_18945, HLX50_19225, HLX50_20600, HLX50_20680, HLX50_20705, HLX50_22920, HLX50_24185, HLX50_24845, HLX50_04175, HLX50_10145, HLX50_21100, HLX50_04790, HLX50_12595, HLX50_20985, HLX50_10275, HLX50_05380, HLX50_22190, HLX50_12235, HLX50_04180, HLX50_20540, HLX50_03260, HLX50_14990, HLX50_20295, HLX50_22670, HLX50_07260, HLX50_12750, HLX50_22180, HLX50_20955, HLX50_20960, HLX50_21900, HLX50_07795, HLX50_22930, HLX50_20060, HLX50_07895, HLX50_19220, HLX50_21180, HLX50_02750, HLX50_20970, HLX50_10780, HLX50_07855